Cardiolipin Biosynthesis CL(22:5(4Z,7Z,10Z,13Z,16Z)/22:5(7Z,10Z,13Z,16Z,19Z)/22:5(7Z,10Z,13Z,16Z,19Z)/18:1(9Z)) (SMP0095472, PW096493)

Organism: Rattus norvegicus
Category: Metabolic

Description:
Cardiolipin (CL) is an important component of the inner mitochondrial membrane where it constitutes about 20% of the total lipid composition. It is essential for the optimal function of numerous enzymes that are involved in mitochondrial energy metabolism (Wikipedia). Cardiolipin biosynthesis occurs mainly in the mitochondria, but there also exists an alternative synthesis route for CDP-diacylglycerol that takes place in the endoplasmic reticulum. This second route may supplement this pathway. All membrane-localized enzymes are coloured dark green in the image. First, dihydroxyacetone phosphate (or glycerone phosphate) from glycolysis is used by the cytosolic enzyme glycerol-3-phosphate dehydrogenase [NAD(+)] to synthesize sn-glycerol 3-phosphate. Second, the mitochondrial outer membrane enzyme glycerol-3-phosphate acyltransferase esterifies an acyl-group to the sn-1 position of sn-glycerol 3-phosphate to form 1-acyl-sn-glycerol 3-phosphate (lysophosphatidic acid or LPA). Third, the enzyme 1-acyl-sn-glycerol-3-phosphate acyltransferase converts LPA into phosphatidic acid (PA or 1,2-diacyl-sn-glycerol 3-phosphate) by esterifying an acyl-group to the sn-2 position of the glycerol backbone. PA is then transferred to the inner mitochondrial membrane to continue cardiolipin synthesis. Fourth, magnesium-dependent phosphatidate cytidylyltransferase catalyzes the conversion of PA into CDP-diacylglycerol. Fifth, CDP-diacylglycerol--glycerol-3-phosphate 3-phosphatidyltransferase synthesizes phosphatidylglycerophosphate (PGP). Sixth, phosphatidylglycerophosphatase and protein-tyrosine phosphatase dephosphorylates PGP to form phosphatidylglycerol (PG). Last, cardiolipin synthase catalyzes the synthesis of cardiolipin by transferring a phosphatidyl group from a second CDP-diacylglycerol to PG. It requires a divalent metal cation cofactor.

Reactions and transport:
1. NADH + Dihydroxyacetone phosphate + Hydrogen Ion => NAD + Glycerol 3-phosphate; catalyst: Glycerol-3-phosphate dehydrogenase [NAD(+)], cytoplasmic (Gpd1l)
2. Osbondoyl-CoA + Glycerol 3-phosphate => Coenzyme A + LPA(22:5(4Z,7Z,10Z,13Z,16Z)/0:0); catalyst: Glycerol-3-phosphate acyltransferase 2, mitochondrial (Gpat2)
3. Clupanodonoyl-CoA + LPA(22:5(4Z,7Z,10Z,13Z,16Z)/0:0) => Coenzyme A + PA(22:5(4Z,7Z,10Z,13Z,16Z)/22:5(7Z,10Z,13Z,16Z,19Z)); catalyst: 1-acylglycerol-3-phosphate O-acyltransferase 1
4. Transport: PA(22:5(4Z,7Z,10Z,13Z,16Z)/22:5(7Z,10Z,13Z,16Z,19Z)) [Mitochondrial Outer Membrane] => PA(22:5(4Z,7Z,10Z,13Z,16Z)/22:5(7Z,10Z,13Z,16Z,19Z)) [Mitochondrial Inner Membrane]
5. Cytidine triphosphate + PA(22:5(4Z,7Z,10Z,13Z,16Z)/22:5(7Z,10Z,13Z,16Z,19Z)) => Pyrophosphate + CDP-DG(22:5(4Z,7Z,10Z,13Z,16Z)/22:5(7Z,10Z,13Z,16Z,19Z)); catalyst: Phosphatidate cytidylyltransferase (Cds2); EC 2.7.7.41
6. CDP-DG(22:5(4Z,7Z,10Z,13Z,16Z)/22:5(7Z,10Z,13Z,16Z,19Z)) + Glycerol 3-phosphate => Cytidine monophosphate + PGP(22:5(4Z,7Z,10Z,13Z,16Z)/22:5(7Z,10Z,13Z,16Z,19Z)); catalyst: CDP-diacylglycerol--glycerol-3-phosphate 3-phosphatidyltransferase (Pgs1); EC 2.7.8.5
7. Water + PGP(22:5(4Z,7Z,10Z,13Z,16Z)/22:5(7Z,10Z,13Z,16Z,19Z)) => Phosphate + PG(22:5(4Z,7Z,10Z,13Z,16Z)/22:5(7Z,10Z,13Z,16Z,19Z)); catalyst: Phosphatidylglycerophosphatase and protein-tyrosine phosphatase 1 (Ptpmt1)
8. CDP-DG(22:5(7Z,10Z,13Z,16Z,19Z)/18:1(9Z)) + PG(22:5(4Z,7Z,10Z,13Z,16Z)/22:5(7Z,10Z,13Z,16Z,19Z)) => Cytidine monophosphate + CL(22:5(4Z,7Z,10Z,13Z,16Z)/22:5(7Z,10Z,13Z,16Z,19Z)/22:5(7Z,10Z,13Z,16Z,19Z)/18:1(9Z)); catalyst: Cardiolipin synthase (CMP-forming) (Crls1)

Linked pathways:
Glycolysis via Dihydroxyacetone phosphate

Proteins:
Phosphatidate cytidylyltransferase (Cds2, G3V8W2); Phosphatidylglycerophosphatase and protein-tyrosine phosphatase 1 (Ptpmt1, G3V7B6); CDP-diacylglycerol--glycerol-3-phosphate 3-phosphatidyltransferase (Pgs1, D4A5W8); Cardiolipin synthase (CMP-forming) (Crls1, Q5U2V5); Glycerol-3-phosphate dehydrogenase [NAD(+)] (Gpd1l, D3ZAP9); Glycerol-3-phosphate acyltransferase 2, mitochondrial (Gpat2, D3ZI76); 1-acylglycerol-3-phosphate O-acyltransferase 1

Metabolites:
CDP-DG(22:5(4Z,7Z,10Z,13Z,16Z)/22:5(7Z,10Z,13Z,16Z,19Z)); CDP-DG(22:5(7Z,10Z,13Z,16Z,19Z)/18:1(9Z)); CL(22:5(4Z,7Z,10Z,13Z,16Z)/22:5(7Z,10Z,13Z,16Z,19Z)/22:5(7Z,10Z,13Z,16Z,19Z)/18:1(9Z)); Clupanodonoyl-CoA; Coenzyme A; Cytidine monophosphate; Cytidine triphosphate; Dihydroxyacetone phosphate; Glycerol 3-phosphate; Hydrogen Ion; LPA(22:5(4Z,7Z,10Z,13Z,16Z)/0:0); NAD; NADH; Osbondoyl-CoA; PA(22:5(4Z,7Z,10Z,13Z,16Z)/22:5(7Z,10Z,13Z,16Z,19Z)); PG(22:5(4Z,7Z,10Z,13Z,16Z)/22:5(7Z,10Z,13Z,16Z,19Z)); PGP(22:5(4Z,7Z,10Z,13Z,16Z)/22:5(7Z,10Z,13Z,16Z,19Z)); Phosphate; Pyrophosphate; Water